P. pastoris model iMT1026 v3 (ymorningrock/ferulic-acid-tolerance): Arabinose Metabolism
Organism: Komagataella phaffii GS115
4 reactions and 4 genes.

1. D-arabinose 1-dehydrogenase (NADP), EC 1.1.1.117
   NADP + D-Arabinose => H+ + NADPH + D-Arabinono-1,4-lactone  (cytosol)

2. D-arabinono-1,4-lactone oxidase, EC 1.1.3.37
   Oxygen + D-Arabinono-1,4-lactone <=> H2O2 + D-erythro-Ascorbate  (cytosol)
   Genes: PAS_chr2-1_0197

3. D-arabinose 1-dehydrogenase (NAD-dependent), EC 1.1.1.117
   NAD+ + D-Arabinose => H+ + NADH + D-Arabinono-1,4-lactone  (cytosol)
   Genes: PAS_chr2-1_0775

4. arabinose reductase, EC 1.1.1.21
   H+ + NADPH + L-Arabinose => NADP + L-Arabinitol  (cytosol)
   Genes: PAS_chr2-1_0573 or PAS_chr3_0744

Genes: PAS_chr2-1_0775, PAS_chr2-1_0573, PAS_chr3_0744, PAS_chr2-1_0197